temp_beforeGIMME (diCenzo-Lab/011_2023_Soybean_FBA): bja00564
Organism: an organism or community that the file does not name
29 reactions and 21 genes.
The model file names no subsystems; reactions are grouped by the subsystem or pathway that their identifiers have in BiGG, VMH, KEGG or MetaCyc, so a group may be only a fragment of its pathway.

reaction | equation | compartment | EC | gene rule | PMID
Bacteroid_AAGPCAT | Bacteroid_2agpg160 + Bacteroid_pmtcoa => Bacteroid_coa + Bacteroid_h + Bacteroid_pchol | cytosol | - | - | -
Bacteroid_ACAGPAF | Bacteroid_coa + Bacteroid_pa160 <=> Bacteroid_1ag3p_SC + Bacteroid_pmtcoa | cytosol | - | Bacteroid_blr1393 | -
Bacteroid_ACGPAT | Bacteroid_glyc3p + Bacteroid_pmtcoa => Bacteroid_1ag3p_SC + Bacteroid_coa | cytosol | - | Bacteroid_bll5021 or Bacteroid_blr5101 | -
Bacteroid_CDPDGP_CB | Bacteroid_cdpdag + Bacteroid_ser__L <=> Bacteroid_cmp + Bacteroid_h + Bacteroid_ps160 | cytosol | - | Bacteroid_blr3797 | -
Bacteroid_G3PD1 | Bacteroid_glyc3p + Bacteroid_nad <=> Bacteroid_dhap + Bacteroid_h + Bacteroid_nadh | cytosol | - | Bacteroid_blr0568 | -
Bacteroid_G3PD3 | Bacteroid_fad + Bacteroid_glyc3p <=> Bacteroid_dhap + Bacteroid_fadh2 | cytosol | - | Bacteroid_bll7106 or Bacteroid_blr2436 | -
Bacteroid_LPLIPAL2E160 | Bacteroid_2agpe160 + Bacteroid_h2o <=> Bacteroid_g3pe + Bacteroid_h + Bacteroid_hdca | cytosol | - | Bacteroid_bll7739 | -
Bacteroid_GPDDA2 | Bacteroid_g3pe + Bacteroid_h2o => Bacteroid_etha + Bacteroid_glyc3p + Bacteroid_h | cytosol | - | Bacteroid_bll4185 or Bacteroid_blr6584 | -
Bacteroid_ETHAAL | Bacteroid_etha => Bacteroid_acald + Bacteroid_nh3 | cytosol | - | Bacteroid_blr2994 and Bacteroid_blr2996 | -
Bacteroid_CDGPTr_PA | Bacteroid_cdpdag + Bacteroid_glyc3p => Bacteroid_cmp + Bacteroid_h + Bacteroid_pgp_EC | cytosol | - | Bacteroid_bll4124 or Bacteroid_blr7471 | -
Bacteroid_PHCYTr_PA | Bacteroid_ctp + Bacteroid_h + Bacteroid_pa160 <=> Bacteroid_cdpdag + Bacteroid_ppi | cytosol | - | Bacteroid_bll4856 | -
Bacteroid_CDCPT | Bacteroid_cdpdag + Bacteroid_chol => Bacteroid_cmp + Bacteroid_h + Bacteroid_pchol | cytosol | - | Bacteroid_bll4585 | -
Bacteroid_PSD_CB | Bacteroid_h + Bacteroid_ps160 => Bacteroid_co2 + Bacteroid_pe160 | cytosol | - | Bacteroid_bll6631 or Bacteroid_blr3796 | -
Bacteroid_PE1AH | Bacteroid_h2o + Bacteroid_pe160 => Bacteroid_2agpe160 + Bacteroid_h + Bacteroid_hdca | cytosol | - | - | -
Bacteroid_AGPAT | Bacteroid_2agpe160 + Bacteroid_palmACP => Bacteroid_ACP + Bacteroid_pe160 | cytosol | - | Bacteroid_bll2324 | -
Bacteroid_FAL | Bacteroid_ACP + Bacteroid_atp + Bacteroid_hdca => Bacteroid_amp + Bacteroid_h + Bacteroid_palmACP + Bacteroid_ppi | cytosol | - | - | -
Bacteroid_PE2AH | Bacteroid_h2o + Bacteroid_pe160 => Bacteroid_1agpe160 + Bacteroid_h + Bacteroid_hdca | cytosol | - | - | -
Bacteroid_AGPTAH | Bacteroid_1agpe160 + Bacteroid_h2o => Bacteroid_g3pe + Bacteroid_h + Bacteroid_hdca | cytosol | - | Bacteroid_bll7739 | -
Bacteroid_PEEPH | Bacteroid_h2o + Bacteroid_pe160 => Bacteroid_12dgr_EC + Bacteroid_ethamp + Bacteroid_h | cytosol | - | Bacteroid_bll6723 | -
Bacteroid_DAGK | Bacteroid_12dgr_EC + Bacteroid_atp => Bacteroid_adp + Bacteroid_h + Bacteroid_pa160 | cytosol | - | Bacteroid_bsr3779 | -
Bacteroid_ETHP | Bacteroid_ethamp + Bacteroid_h2o => Bacteroid_etha + Bacteroid_pi | cytosol | - | - | -
Bacteroid_PCCPH | Bacteroid_h2o + Bacteroid_pchol => Bacteroid_12dgr_EC + Bacteroid_cholp + Bacteroid_h | cytosol | - | Bacteroid_bll6723 | -
Bacteroid_CHLP | Bacteroid_cholp + Bacteroid_h2o => Bacteroid_chol + Bacteroid_pi | cytosol | - | - | -
Bacteroid_PHAH | Bacteroid_h2o + Bacteroid_pchol => Bacteroid_2agpg160 + Bacteroid_hdca | cytosol | - | - | -
Bacteroid_AGPAH | Bacteroid_2agpg160 + Bacteroid_h2o => Bacteroid_g3pc + 2 Bacteroid_h + Bacteroid_hdca | cytosol | - | - | -
Bacteroid_GPDDA1 | Bacteroid_g3pc + Bacteroid_h2o => Bacteroid_chol + Bacteroid_glyc3p + Bacteroid_h | cytosol | - | - | -
Bacteroid_CLPNS_CB | Bacteroid_cdpdag + Bacteroid_pg160 => Bacteroid_clpn160 + Bacteroid_cmp + Bacteroid_h | cytosol | - | - | -
Bacteroid_PGPPH_PA | Bacteroid_h2o + Bacteroid_pgp_EC => Bacteroid_pg160 + Bacteroid_pi | cytosol | - | - | -
Bacteroid_PGCPH | Bacteroid_h2o + Bacteroid_pg160 => Bacteroid_12dgr_EC + Bacteroid_glyc3p + Bacteroid_h | cytosol | - | Bacteroid_bll6723 | -

Genes: Bacteroid_blr1393, Bacteroid_bll5021, Bacteroid_blr5101, Bacteroid_bll2324, Bacteroid_bll7739, Bacteroid_bll4585, Bacteroid_bll4124, Bacteroid_blr7471, Bacteroid_blr3797, Bacteroid_bsr3779, Bacteroid_blr2994, Bacteroid_blr2996, Bacteroid_blr0568, Bacteroid_bll7106, Bacteroid_blr2436, Bacteroid_bll4185, Bacteroid_blr6584, Bacteroid_bll6723, Bacteroid_bll4856, Bacteroid_bll6631, Bacteroid_blr3796